One subsystem of PlantCoreMetabolism v1.3.0 (cropsinsilico/tissue-specific-FBA-models), a genome-scale metabolic model of an organism or community that the file does not name: 3 reactions and 17 genes.

- H+ + Dihydrofolate + NADPH => NADP + Tetrahydrofolate in the mitochondrion. DIHYDROFOLATEREDUCT-RXN:Dihydrofolate reductase (EC 1.5.1.3), encoded by Glyma.19G121600 or Glyma.02G211600 or Glyma.12G041000 or Glyma.11G115200 or Glyma.04G010800 or Glyma.06G010600 or Glyma.03G004300.
- 0.58 5-PHOSPHO-RIBOSYL-GLYCINEAMIDE + 0.42 5-PHOSPHO-RIBOSYL-GLYCINEAMIDE + 10-FORMYL-THF => 5-P-RIBOSYL-N-FORMYLGLYCINEAMIDE + 0.58 H+ + Tetrahydrofolate in the plastid. GART-RXN:Phosphoribosylglycinamide formyltransferase (EC 2.1.2.2), encoded by Glyma.19G115900 or Glyma.16G037200.
- 5-10-METHENYL-THF + H2O => 10-FORMYL-THF + H+ in the cytoplasm. METHENYLTHFCYCLOHYDRO-RXN:Methenyltetrahydrofolate cyclohydrolase (EC 3.5.4.9), encoded by Glyma.06G316100 or Glyma.03G000600 or Glyma.03G212700 or Glyma.06G316100 or Glyma.06G315600 or Glyma.19G209700 or Glyma.03G212700 or Glyma.03G065800 or Glyma.03G065800 or Glyma.18G229900 or Glyma.09G262300 or Glyma.09G262300 or Glyma.18G229900 or Glyma.03G212700 or Glyma.19G209700 or Glyma.19G209700 or Glyma.06G315600.

Subsystem: tetrahydrofolatebiosynthesisI